# Degradation of aromatic compounds - Pseudomonas cichorii
KEGG pathway pci01220
Organism: Pseudomonas cichorii (Prokaryotes > Bacteria > other Gammaproteobacteria > Pseudomonas)
Genes are placed on KEGG's reference pathway by orthology. The organism may not use every step.
Only part of this genome's gene assignments is listed here.
Class: Pathway map

## Reactions
3-Carboxy-cis,cis-muconate => 2-Carboxy-2,5-dihydro-5-oxofuran-2-acetate. 2-Carboxy-2,5-dihydro-5-oxofuran-2-acetate <=> 3-Carboxy-cis,cis-muconate (R03307, EC 5.5.1.2). Catalysed by 3-carboxy-cis,cis-muconate cycloisomerase: PCH70_21460, PCH70_29570.
2-Carboxy-2,5-dihydro-5-oxofuran-2-acetate => 2-Oxo-2,3-dihydrofuran-5-acetate. 2-Carboxy-2,5-dihydro-5-oxofuran-2-acetate <=> 2-Oxo-2,3-dihydrofuran-5-acetate + CO2 (R03470, EC 4.1.1.44). Catalysed by 4-carboxymuconolactone decarboxylase: PCH70_29560.
Phenol => 4-Hydroxybenzoate. 4-Hydroxybenzoate <=> Phenol + CO2 (R01238, EC 4.1.1.61). Catalysed by flavin prenyltransferase: PCH70_44900.
epsilon-Caprolactone => 6-Hydroxyhexanoic acid. epsilon-Caprolactone + H2O <=> 6-Hydroxyhexanoic acid (R03751, EC 3.1.1.17). Catalysed by gluconolactonase: PCH70_25810.
1-Hydroxymethylnaphthalene => 1-Naphthaldehyde. 1-Hydroxymethylnaphthalene + NAD+ <=> 1-Naphthaldehyde + NADH + H+ (R06917, EC 1.1.1.1). Catalysed by S-(hydroxymethyl)glutathione dehydrogenase / alcohol dehydrogenase: PCH70_12720; alcohol dehydrogenase: PCH70_40980.
(2-Naphthyl)methanol => 2-Naphthaldehyde. (2-Naphthyl)methanol + NAD+ <=> 2-Naphthaldehyde + NADH + H+ (R06927, EC 1.1.1.1). Catalysed by S-(hydroxymethyl)glutathione dehydrogenase / alcohol dehydrogenase: PCH70_12720; alcohol dehydrogenase: PCH70_40980.
